eciSM966_batch (ecModels, model): Transport reactions (facilitated diffusion) (part 4 of 5)
Organism: an organism that the file does not name
391 reactions and 110 genes.

263. symport: H+, sucrose [e]<=>[c]
   H+ [extracellular] + sucrose [extracellular] -> H+ [cytoplasm] + sucrose [cytoplasm]
   Genes: HGT1 [KLMA_10545] or HGT1 [KLMA_10546] or HGT1 [KLMA_10547] or HGT1 [KLMA_50032] or HXT14 [KLMA_80389] or HXT15 [KLMA_70003] or ITR2 [KLMA_80273] or KHT2 [KLMA_50360] or KHT2 [KLMA_50361] or KHT2 [KLMA_50362] or KLMA_20580 or PLT5 [KLMA_20638] or RAG1 [KLMA_50363] or RAG1 [KLMA_50364] or SNF3 [KLMA_60507] or ywtG [KLMA_80101]

264. symport: H+, sucrose [e]<=>[c] (reversible)
   H+ [cytoplasm] + sucrose [cytoplasm] -> H+ [extracellular] + sucrose [extracellular]
   Genes: HGT1 [KLMA_10545] or HGT1 [KLMA_10546] or HGT1 [KLMA_10547] or HGT1 [KLMA_50032] or HXT14 [KLMA_80389] or HXT15 [KLMA_70003] or ITR2 [KLMA_80273] or KHT2 [KLMA_50360] or KHT2 [KLMA_50361] or KHT2 [KLMA_50362] or KLMA_20580 or PLT5 [KLMA_20638] or RAG1 [KLMA_50363] or RAG1 [KLMA_50364] or SNF3 [KLMA_60507] or ywtG [KLMA_80101]

265. symport: H+, sulphate [e]=>[c]
   H+ [extracellular] + sulphate [extracellular] -> H+ [cytoplasm] + sulphate [cytoplasm]
   Genes: KLMA_70436 or SUL2 [KLMA_40147]

266. antiport: bicarbonate, sulphate [c]<=>[e] (reversible)
   bicarbonate [extracellular] + sulphate [cytoplasm] -> bicarbonate [cytoplasm] + sulphate [extracellular]
   Genes: KLMA_70436 or SUL2 [KLMA_40147]

267. antiport: bicarbonate, sulphate [c]<=>[e]
   bicarbonate [cytoplasm] + sulphate [extracellular] -> bicarbonate [extracellular] + sulphate [cytoplasm]
   Genes: KLMA_70436 or SUL2 [KLMA_40147]

268. antiport: formate, sulphate [c]<=>[e] (reversible)
   formate [extracellular] + sulphate [cytoplasm] -> formate [cytoplasm] + sulphate [extracellular]
   Genes: KLMA_70436 or SUL2 [KLMA_40147]

269. antiport: formate, sulphate [c]<=>[e]
   formate [cytoplasm] + sulphate [extracellular] -> formate [extracellular] + sulphate [cytoplasm]
   Genes: KLMA_70436 or SUL2 [KLMA_40147]

270. antiport: H+ vs sulphate [e]<=>[c] (reversible)
   H+ [extracellular] + sulphate [cytoplasm] -> H+ [cytoplasm] + sulphate [extracellular]
   Genes: AAC [KLMA_70354] or FLX1 [KLMA_60531] or OAC1 [KLMA_30093] or ODC2 [KLMA_20795] or TPC1 [KLMA_50433] or mcfL [KLMA_80068]

271. antiport: H+ vs sulphate [e]<=>[c]
   H+ [cytoplasm] + sulphate [extracellular] -> H+ [extracellular] + sulphate [cytoplasm]
   Genes: AAC [KLMA_70354] or FLX1 [KLMA_60531] or OAC1 [KLMA_30093] or ODC2 [KLMA_20795] or TPC1 [KLMA_50433] or mcfL [KLMA_80068]

272. symport: H+, thiamine [e]<=>[c]
   H+ [extracellular] + thiamine [extracellular] -> H+ [cytoplasm] + thiamine [cytoplasm]
   Genes: BIO5 [KLMA_10005] or BIO5 [KLMA_20833] or BIO5 [KLMA_50637] or FUI1 [KLMA_70083] or FUR4 [KLMA_10654] or HNM1 [KLMA_30509] or THI72 [KLMA_20221] or THI72 [KLMA_50049] or THI72 [KLMA_80015] or UGA4 [KLMA_70384] or UGA4 [KLMA_80006] or UGA4 [KLMA_80007]

273. antiport: H+ vs thiamine [e]<=>[c]
   H+ [extracellular] + thiamine [cytoplasm] -> H+ [cytoplasm] + thiamine [extracellular]
   Genes: ARN1 [KLMA_10519] or ARN2 [KLMA_10008] or ARN2 [KLMA_10010] or ARN2 [KLMA_40087] or GEX1 [KLMA_40627] or HOL1 [KLMA_80071] or KLMA_50327 or QDR3 [KLMA_50233] or SIT1 [KLMA_30276] or TPO1 [KLMA_40096] or TPO3 [KLMA_20544] or VBA1 [KLMA_20151] or fnx1 [KLMA_40084] or fnx1 [KLMA_50139]

274. antiport: H+ vs thiamine [e]<=>[c] (reversible)
   H+ [cytoplasm] + thiamine [extracellular] -> H+ [extracellular] + thiamine [cytoplasm]
   Genes: ARN1 [KLMA_10519] or ARN2 [KLMA_10008] or ARN2 [KLMA_10010] or ARN2 [KLMA_40087] or GEX1 [KLMA_40627] or HOL1 [KLMA_80071] or KLMA_50327 or QDR3 [KLMA_50233] or SIT1 [KLMA_30276] or TPO1 [KLMA_40096] or TPO3 [KLMA_20544] or VBA1 [KLMA_20151] or fnx1 [KLMA_40084] or fnx1 [KLMA_50139]

275. symport: H+, thiamine [e]<=>[c] (reversible)
   H+ [cytoplasm] + thiamine [cytoplasm] -> H+ [extracellular] + thiamine [extracellular]
   Genes: BIO5 [KLMA_10005] or BIO5 [KLMA_20833] or BIO5 [KLMA_50637] or FUI1 [KLMA_70083] or FUR4 [KLMA_10654] or HNM1 [KLMA_30509] or THI72 [KLMA_20221] or THI72 [KLMA_50049] or THI72 [KLMA_80015] or UGA4 [KLMA_70384] or UGA4 [KLMA_80006] or UGA4 [KLMA_80007]

276. symport: H+, trehalose [e]<=>[c]
   H+ [extracellular] + trehalose [extracellular] -> H+ [cytoplasm] + trehalose [cytoplasm]
   Genes: HGT1 [KLMA_10545] or HGT1 [KLMA_10546] or HGT1 [KLMA_10547] or HGT1 [KLMA_50032] or HXT14 [KLMA_80389] or HXT15 [KLMA_70003] or KHT2 [KLMA_50360] or KHT2 [KLMA_50361] or KHT2 [KLMA_50362] or KLMA_20580 or PLT5 [KLMA_20638] or RAG1 [KLMA_50363] or RAG1 [KLMA_50364] or SNF3 [KLMA_60507] or ywtG [KLMA_80101]

277. symport: H+, trehalose [e]<=>[c] (reversible)
   H+ [cytoplasm] + trehalose [cytoplasm] -> H+ [extracellular] + trehalose [extracellular]
   Genes: HGT1 [KLMA_10545] or HGT1 [KLMA_10546] or HGT1 [KLMA_10547] or HGT1 [KLMA_50032] or HXT14 [KLMA_80389] or HXT15 [KLMA_70003] or KHT2 [KLMA_50360] or KHT2 [KLMA_50361] or KHT2 [KLMA_50362] or KLMA_20580 or PLT5 [KLMA_20638] or RAG1 [KLMA_50363] or RAG1 [KLMA_50364] or SNF3 [KLMA_60507] or ywtG [KLMA_80101]

278. symport: H+, uracil [e]=>[c]
   H+ [extracellular] + uracil [extracellular] -> H+ [cytoplasm] + uracil [cytoplasm]
   Genes: FUI1 [KLMA_70083] or FUR4 [KLMA_10654] or THI72 [KLMA_20221] or THI72 [KLMA_50049] or THI72 [KLMA_80015] or uapC [KLMA_20462]

279. antiport: H+ vs uracil [e]<=>[c]
   H+ [extracellular] + uracil [cytoplasm] -> H+ [cytoplasm] + uracil [extracellular]
   Genes: AQR1 [KLMA_80174] or ARN1 [KLMA_10519] or ARN2 [KLMA_10008] or ARN2 [KLMA_10010] or ARN2 [KLMA_40087] or DTR1 [KLMA_10789] or GEX1 [KLMA_40627] or HOL1 [KLMA_80071] or KLMA_10009 or KLMA_30001 or KLMA_50001 or KLMA_50327 or KLMA_60558 or KLMA_70001 or QDR3 [KLMA_50233] or SIT1 [KLMA_30276] or TPO1 [KLMA_40096] or TPO3 [KLMA_20544] or VBA1 [KLMA_20151] or fnx1 [KLMA_40084] or fnx1 [KLMA_50139]

280. antiport: H+ vs uracil [e]<=>[c] (reversible)
   H+ [cytoplasm] + uracil [extracellular] -> H+ [extracellular] + uracil [cytoplasm]
   Genes: AQR1 [KLMA_80174] or ARN1 [KLMA_10519] or ARN2 [KLMA_10008] or ARN2 [KLMA_10010] or ARN2 [KLMA_40087] or DTR1 [KLMA_10789] or GEX1 [KLMA_40627] or HOL1 [KLMA_80071] or KLMA_10009 or KLMA_30001 or KLMA_50001 or KLMA_50327 or KLMA_60558 or KLMA_70001 or QDR3 [KLMA_50233] or SIT1 [KLMA_30276] or TPO1 [KLMA_40096] or TPO3 [KLMA_20544] or VBA1 [KLMA_20151] or fnx1 [KLMA_40084] or fnx1 [KLMA_50139]

281. symport: H+, xylitol [e]<=>[c]
   H+ [extracellular] + xylitol [extracellular] -> H+ [cytoplasm] + xylitol [cytoplasm]
   Genes: HGT1 [KLMA_10545] or HGT1 [KLMA_10546] or HGT1 [KLMA_10547] or HGT1 [KLMA_50032] or HXT14 [KLMA_80389] or HXT15 [KLMA_70003] or ITR2 [KLMA_80273] or KHT2 [KLMA_50360] or KHT2 [KLMA_50361] or KHT2 [KLMA_50362] or KLMA_20402 or KLMA_20580 or KLMA_70050 or LAC12 [KLMA_20830] or LAC12 [KLMA_30010] or LAC12 [KLMA_30728] or LAC12 [KLMA_80005] or PLT5 [KLMA_20638] or RAG1 [KLMA_50363] or RAG1 [KLMA_50364] or SNF3 [KLMA_60507] or STL1 [KLMA_30607] or STL1 [KLMA_60180] or ywtG [KLMA_70145] or ywtG [KLMA_80101]

282. symport: H+, xylitol [e]<=>[c] (reversible)
   H+ [cytoplasm] + xylitol [cytoplasm] -> H+ [extracellular] + xylitol [extracellular]
   Genes: HGT1 [KLMA_10545] or HGT1 [KLMA_10546] or HGT1 [KLMA_10547] or HGT1 [KLMA_50032] or HXT14 [KLMA_80389] or HXT15 [KLMA_70003] or ITR2 [KLMA_80273] or KHT2 [KLMA_50360] or KHT2 [KLMA_50361] or KHT2 [KLMA_50362] or KLMA_20402 or KLMA_20580 or KLMA_70050 or LAC12 [KLMA_20830] or LAC12 [KLMA_30010] or LAC12 [KLMA_30728] or LAC12 [KLMA_80005] or PLT5 [KLMA_20638] or RAG1 [KLMA_50363] or RAG1 [KLMA_50364] or SNF3 [KLMA_60507] or STL1 [KLMA_30607] or STL1 [KLMA_60180] or ywtG [KLMA_70145] or ywtG [KLMA_80101]

283. symport: putrescine, H+ [e]=>[c]
   H+ [extracellular] + putrescine [extracellular] -> H+ [cytoplasm] + putrescine [cytoplasm]
   Genes: AGP1 [KLMA_50040] or AGP2 [KLMA_70214] or AVT2 [KLMA_10102] or AVT3 [KLMA_70424] or AVT4 [KLMA_80233] or AVT6 [KLMA_70152] or AVT7 [KLMA_80122] or BAP3 [KLMA_40123] or BIO5 [KLMA_10005] or BIO5 [KLMA_20833] or BIO5 [KLMA_50637] or CAN1 [KLMA_10106] or DIP5 [KLMA_60074] or GAP1 [KLMA_10394] or GNP1 [KLMA_10071] or HIP1 [KLMA_80054] or HNM1 [KLMA_30509] or LYP1 [KLMA_10107] or MUP1 [KLMA_30073] or PUT4 [KLMA_30017] or PUT4 [KLMA_60221] or SAM3 [KLMA_50232] or SSY1 [KLMA_30352] or SSY1 [KLMA_50507] or TAT2 [KLMA_10532] or TPO5 [KLMA_10386] or UGA4 [KLMA_70384] or UGA4 [KLMA_80006] or UGA4 [KLMA_80007]

284. antiport: H+, putrescine [e]<=>[c]
   H+ [extracellular] + putrescine [cytoplasm] -> H+ [cytoplasm] + putrescine [extracellular]
   Genes: DTR1 [KLMA_10789] or QDR3 [KLMA_50233] or TPO1 [KLMA_40096] or TPO3 [KLMA_20544] or TPO5 [KLMA_10386]

285. antiport: H+, putrescine [e]<=>[c] (reversible)
   H+ [cytoplasm] + putrescine [extracellular] -> H+ [extracellular] + putrescine [cytoplasm]
   Genes: DTR1 [KLMA_10789] or QDR3 [KLMA_50233] or TPO1 [KLMA_40096] or TPO3 [KLMA_20544] or TPO5 [KLMA_10386]

286. symport: spermidine, H+ [e]=>[c]
   H+ [extracellular] + spermidine [extracellular] -> H+ [cytoplasm] + spermidine [cytoplasm]
   Genes: AGP1 [KLMA_50040] or AGP2 [KLMA_70214] or AVT2 [KLMA_10102] or AVT3 [KLMA_70424] or AVT4 [KLMA_80233] or AVT6 [KLMA_70152] or AVT7 [KLMA_80122] or BAP3 [KLMA_40123] or BIO5 [KLMA_10005] or BIO5 [KLMA_20833] or BIO5 [KLMA_50637] or CAN1 [KLMA_10106] or DIP5 [KLMA_60074] or GAP1 [KLMA_10394] or GNP1 [KLMA_10071] or HIP1 [KLMA_80054] or HNM1 [KLMA_30509] or LYP1 [KLMA_10107] or MUP1 [KLMA_30073] or PUT4 [KLMA_30017] or PUT4 [KLMA_60221] or SAM3 [KLMA_50232] or SSY1 [KLMA_30352] or SSY1 [KLMA_50507] or TAT2 [KLMA_10532] or TPO5 [KLMA_10386] or UGA4 [KLMA_70384] or UGA4 [KLMA_80006] or UGA4 [KLMA_80007]

287. antiport: H+, spermidine [e]<=>[c]
   H+ [extracellular] + spermidine [cytoplasm] -> H+ [cytoplasm] + spermidine [extracellular]
   Genes: DTR1 [KLMA_10789] or QDR3 [KLMA_50233] or TPO1 [KLMA_40096] or TPO3 [KLMA_20544] or TPO5 [KLMA_10386]

288. antiport: H+, spermidine [e]<=>[c] (reversible)
   H+ [cytoplasm] + spermidine [extracellular] -> H+ [extracellular] + spermidine [cytoplasm]
   Genes: DTR1 [KLMA_10789] or QDR3 [KLMA_50233] or TPO1 [KLMA_40096] or TPO3 [KLMA_20544] or TPO5 [KLMA_10386]

289. symport: spermine, H+ [e]=>[c]
   H+ [extracellular] + spermine [extracellular] -> H+ [cytoplasm] + spermine [cytoplasm]
   Genes: AGP1 [KLMA_50040] or AGP2 [KLMA_70214] or AVT2 [KLMA_10102] or AVT3 [KLMA_70424] or AVT4 [KLMA_80233] or AVT6 [KLMA_70152] or AVT7 [KLMA_80122] or BAP3 [KLMA_40123] or BIO5 [KLMA_10005] or BIO5 [KLMA_20833] or BIO5 [KLMA_50637] or CAN1 [KLMA_10106] or DIP5 [KLMA_60074] or GAP1 [KLMA_10394] or GNP1 [KLMA_10071] or HIP1 [KLMA_80054] or HNM1 [KLMA_30509] or LYP1 [KLMA_10107] or MUP1 [KLMA_30073] or PUT4 [KLMA_30017] or PUT4 [KLMA_60221] or SAM3 [KLMA_50232] or SSY1 [KLMA_30352] or SSY1 [KLMA_50507] or TAT2 [KLMA_10532] or TPO5 [KLMA_10386] or UGA4 [KLMA_70384] or UGA4 [KLMA_80006] or UGA4 [KLMA_80007]

290. antiport: spermine, H+ [e]<=>[c] (reversible)
   H+ [extracellular] + spermine [cytoplasm] -> H+ [cytoplasm] + spermine [extracellular]
   Genes: DTR1 [KLMA_10789] or QDR3 [KLMA_50233] or TPO1 [KLMA_40096] or TPO3 [KLMA_20544] or TPO5 [KLMA_10386]

291. antiport: spermine, H+ [e]<=>[c]
   H+ [cytoplasm] + spermine [extracellular] -> H+ [extracellular] + spermine [cytoplasm]
   Genes: DTR1 [KLMA_10789] or QDR3 [KLMA_50233] or TPO1 [KLMA_40096] or TPO3 [KLMA_20544] or TPO5 [KLMA_10386]

292. antiport: (R)-carnitine vs H+ [c]<=>[m]
   (R)-carnitine [cytoplasm] + H+ [mitochondrion] -> (R)-carnitine [mitochondrion] + H+ [cytoplasm]
   Genes: AAC [KLMA_70354] or FLX1 [KLMA_60531] or KLMA_80106 or MRS4 [KLMA_60041] or OAC1 [KLMA_30093] or ODC2 [KLMA_20795] or PET8 [KLMA_20485] or TPC1 [KLMA_50433] or YIA6 [KLMA_50396] or mcfL [KLMA_80068]

293. antiport: (R)-carnitine vs H+ [c]<=>[m] (reversible)
   (R)-carnitine [mitochondrion] + H+ [cytoplasm] -> (R)-carnitine [cytoplasm] + H+ [mitochondrion]
   Genes: AAC [KLMA_70354] or FLX1 [KLMA_60531] or KLMA_80106 or MRS4 [KLMA_60041] or OAC1 [KLMA_30093] or ODC2 [KLMA_20795] or PET8 [KLMA_20485] or TPC1 [KLMA_50433] or YIA6 [KLMA_50396] or mcfL [KLMA_80068]

294. antiport: 2-oxoadipic acid vs H+ [c]<=>[m]
   2-oxoadipic acid [cytoplasm] + H+ [mitochondrion] -> 2-oxoadipic acid [mitochondrion] + H+ [cytoplasm]
   Genes: AAC [KLMA_70354] or FLX1 [KLMA_60531] or MRS4 [KLMA_60041] or OAC1 [KLMA_30093] or ODC2 [KLMA_20795] or PET8 [KLMA_20485] or TPC1 [KLMA_50433] or mcfL [KLMA_80068]

295. antiport: 2-oxoadipic acid vs H+ [c]<=>[m] (reversible)
   2-oxoadipic acid [mitochondrion] + H+ [cytoplasm] -> 2-oxoadipic acid [cytoplasm] + H+ [mitochondrion]
   Genes: AAC [KLMA_70354] or FLX1 [KLMA_60531] or MRS4 [KLMA_60041] or OAC1 [KLMA_30093] or ODC2 [KLMA_20795] or PET8 [KLMA_20485] or TPC1 [KLMA_50433] or mcfL [KLMA_80068]

296. antiport: acetate vs H+ [c]<=>[e]
   acetate [cytoplasm] + H+ [extracellular] -> acetate [extracellular] + H+ [cytoplasm]
   Genes: ARN1 [KLMA_10519] or ARN2 [KLMA_10008] or ARN2 [KLMA_10010] or ARN2 [KLMA_40087] or GEX1 [KLMA_40627] or SIT1 [KLMA_30276] or VBA1 [KLMA_20151] or fnx1 [KLMA_40084] or fnx1 [KLMA_50139]

297. antiport: acetate vs H+ [c]<=>[e] (reversible)
   acetate [extracellular] + H+ [cytoplasm] -> acetate [cytoplasm] + H+ [extracellular]
   Genes: ARN1 [KLMA_10519] or ARN2 [KLMA_10008] or ARN2 [KLMA_10010] or ARN2 [KLMA_40087] or GEX1 [KLMA_40627] or SIT1 [KLMA_30276] or VBA1 [KLMA_20151] or fnx1 [KLMA_40084] or fnx1 [KLMA_50139]

298. antiport: adenosine vs H+ [c]<=>[e]
   adenosine [cytoplasm] + H+ [extracellular] -> adenosine [extracellular] + H+ [cytoplasm]
   Genes: AQR1 [KLMA_80174] or ARN1 [KLMA_10519] or ARN2 [KLMA_10008] or ARN2 [KLMA_10010] or ARN2 [KLMA_40087] or DTR1 [KLMA_10789] or GEX1 [KLMA_40627] or HOL1 [KLMA_80071] or KLMA_10009 or KLMA_30001 or KLMA_50001 or KLMA_50327 or KLMA_60558 or KLMA_70001 or QDR3 [KLMA_50233] or SIT1 [KLMA_30276] or TPO1 [KLMA_40096] or TPO3 [KLMA_20544] or VBA1 [KLMA_20151] or fnx1 [KLMA_40084] or fnx1 [KLMA_50139]

299. antiport: adenosine vs H+ [c]<=>[e] (reversible)
   adenosine [extracellular] + H+ [cytoplasm] -> adenosine [cytoplasm] + H+ [extracellular]
   Genes: AQR1 [KLMA_80174] or ARN1 [KLMA_10519] or ARN2 [KLMA_10008] or ARN2 [KLMA_10010] or ARN2 [KLMA_40087] or DTR1 [KLMA_10789] or GEX1 [KLMA_40627] or HOL1 [KLMA_80071] or KLMA_10009 or KLMA_30001 or KLMA_50001 or KLMA_50327 or KLMA_60558 or KLMA_70001 or QDR3 [KLMA_50233] or SIT1 [KLMA_30276] or TPO1 [KLMA_40096] or TPO3 [KLMA_20544] or VBA1 [KLMA_20151] or fnx1 [KLMA_40084] or fnx1 [KLMA_50139]

300. antiport: CDP vs CTP [m]<=>[c]
   CDP [mitochondrion] + CTP [cytoplasm] -> CDP [cytoplasm] + CTP [mitochondrion]
   Genes: FLX1 [KLMA_60531] or OAC1 [KLMA_30093] or PMP47A [KLMA_20592] or YIA6 [KLMA_50396] or mcfL [KLMA_80068]

301. antiport: CDP vs CTP [m]<=>[c] (reversible)
   CDP [cytoplasm] + CTP [mitochondrion] -> CDP [mitochondrion] + CTP [cytoplasm]
   Genes: FLX1 [KLMA_60531] or OAC1 [KLMA_30093] or PMP47A [KLMA_20592] or YIA6 [KLMA_50396] or mcfL [KLMA_80068]

302. antiport: dTDP vs dTTP [m]<=>[c]
   dTDP [mitochondrion] + dTTP [cytoplasm] -> dTDP [cytoplasm] + dTTP [mitochondrion]
   Genes: FLX1 [KLMA_60531] or OAC1 [KLMA_30093] or PMP47A [KLMA_20592] or YIA6 [KLMA_50396] or mcfL [KLMA_80068]

303. antiport: dTTP vs dTDP [e]<=>[c]
   dTDP [cytoplasm] + dTTP [extracellular] -> dTDP [extracellular] + dTTP [cytoplasm]
   Genes: FLX1 [KLMA_60531] or OAC1 [KLMA_30093] or PMP47A [KLMA_20592] or mcfL [KLMA_80068]

304. antiport: dTTP vs dTDP [e]<=>[c] (reversible)
   dTDP [extracellular] + dTTP [cytoplasm] -> dTDP [cytoplasm] + dTTP [extracellular]
   Genes: FLX1 [KLMA_60531] or OAC1 [KLMA_30093] or PMP47A [KLMA_20592] or mcfL [KLMA_80068]

305. antiport: dTDP vs dTTP [m]<=>[c] (reversible)
   dTDP [cytoplasm] + dTTP [mitochondrion] -> dTDP [mitochondrion] + dTTP [cytoplasm]
   Genes: FLX1 [KLMA_60531] or OAC1 [KLMA_30093] or PMP47A [KLMA_20592] or YIA6 [KLMA_50396] or mcfL [KLMA_80068]

306. antiport: dTTP vs dTMP [e]<=>[c] (reversible)
   dTMP [extracellular] + dTTP [cytoplasm] -> dTMP [cytoplasm] + dTTP [extracellular]
   Genes: FLX1 [KLMA_60531] or OAC1 [KLMA_30093] or PMP47A [KLMA_20592] or mcfL [KLMA_80068]

307. antiport: dTTP vs dTMP [e]<=>[c]
   dTMP [cytoplasm] + dTTP [extracellular] -> dTMP [extracellular] + dTTP [cytoplasm]
   Genes: FLX1 [KLMA_60531] or OAC1 [KLMA_30093] or PMP47A [KLMA_20592] or mcfL [KLMA_80068]

308. antiport: ethanol vs H+ [e]<=>[c]
   ethanol [cytoplasm] + H+ [extracellular] -> ethanol [extracellular] + H+ [cytoplasm]
   Genes: AQR1 [KLMA_80174] or ARN1 [KLMA_10519] or ARN2 [KLMA_10008] or ARN2 [KLMA_10010] or ARN2 [KLMA_40087] or DTR1 [KLMA_10789] or GEX1 [KLMA_40627] or HOL1 [KLMA_80071] or KLMA_10009 or KLMA_30001 or KLMA_50001 or KLMA_50327 or KLMA_60558 or KLMA_70001 or QDR3 [KLMA_50233] or SIT1 [KLMA_30276] or TPO1 [KLMA_40096] or TPO3 [KLMA_20544] or VBA1 [KLMA_20151] or fnx1 [KLMA_40084] or fnx1 [KLMA_50139]

309. antiport: ethanol vs H+ [e]<=>[c] (reversible)
   ethanol [extracellular] + H+ [cytoplasm] -> ethanol [cytoplasm] + H+ [extracellular]
   Genes: AQR1 [KLMA_80174] or ARN1 [KLMA_10519] or ARN2 [KLMA_10008] or ARN2 [KLMA_10010] or ARN2 [KLMA_40087] or DTR1 [KLMA_10789] or GEX1 [KLMA_40627] or HOL1 [KLMA_80071] or KLMA_10009 or KLMA_30001 or KLMA_50001 or KLMA_50327 or KLMA_60558 or KLMA_70001 or QDR3 [KLMA_50233] or SIT1 [KLMA_30276] or TPO1 [KLMA_40096] or TPO3 [KLMA_20544] or VBA1 [KLMA_20151] or fnx1 [KLMA_40084] or fnx1 [KLMA_50139]

310. antiport: folate vs H+ [e]<=>[c]
   folate [cytoplasm] + H+ [extracellular] -> folate [extracellular] + H+ [cytoplasm]
   Genes: AAC [KLMA_70354] or FLX1 [KLMA_60531] or KLMA_80106 or MRS4 [KLMA_60041] or OAC1 [KLMA_30093] or ODC2 [KLMA_20795] or PET8 [KLMA_20485] or PMP47A [KLMA_20592] or TPC1 [KLMA_50433] or mcfL [KLMA_80068]

311. antiport: folate vs H+ [e]<=>[c] (reversible)
   folate [extracellular] + H+ [cytoplasm] -> folate [cytoplasm] + H+ [extracellular]
   Genes: AAC [KLMA_70354] or FLX1 [KLMA_60531] or KLMA_80106 or MRS4 [KLMA_60041] or OAC1 [KLMA_30093] or ODC2 [KLMA_20795] or PET8 [KLMA_20485] or PMP47A [KLMA_20592] or TPC1 [KLMA_50433] or mcfL [KLMA_80068]

312. antiport: H+ vs histamine [e]<=>[c]
   H+ [cytoplasm] + histamine [extracellular] -> H+ [extracellular] + histamine [cytoplasm]
   Genes: ARN1 [KLMA_10519] or ARN2 [KLMA_10008] or ARN2 [KLMA_10010] or ARN2 [KLMA_40087] or GEX1 [KLMA_40627] or KLMA_20580 or SIT1 [KLMA_30276] or VBA1 [KLMA_20151] or fnx1 [KLMA_40084] or fnx1 [KLMA_50139]

313. antiport: H+ vs histamine [e]<=>[c] (reversible)
   H+ [extracellular] + histamine [cytoplasm] -> H+ [cytoplasm] + histamine [extracellular]
   Genes: ARN1 [KLMA_10519] or ARN2 [KLMA_10008] or ARN2 [KLMA_10010] or ARN2 [KLMA_40087] or GEX1 [KLMA_40627] or KLMA_20580 or SIT1 [KLMA_30276] or VBA1 [KLMA_20151] or fnx1 [KLMA_40084] or fnx1 [KLMA_50139]

314. antiport: H+ vs L-homoserine [e]<=>[c]
   H+ [extracellular] + L-homoserine [cytoplasm] -> H+ [cytoplasm] + L-homoserine [extracellular]
   Genes: AQR1 [KLMA_80174] or DTR1 [KLMA_10789] or QDR3 [KLMA_50233]

315. antiport: H+ vs L-homoserine [e]<=>[c] (reversible)
   H+ [cytoplasm] + L-homoserine [extracellular] -> H+ [extracellular] + L-homoserine [cytoplasm]
   Genes: AQR1 [KLMA_80174] or DTR1 [KLMA_10789] or QDR3 [KLMA_50233]

316. antiport: H+ vs laurate [e]<=>[c]
   H+ [extracellular] + laurate [cytoplasm] -> H+ [cytoplasm] + laurate [extracellular]
   Genes: fnx1 [KLMA_40084] or fnx1 [KLMA_50139]

317. antiport: H+ vs laurate [e]<=>[c] (reversible)
   H+ [cytoplasm] + laurate [extracellular] -> H+ [extracellular] + laurate [cytoplasm]
   Genes: fnx1 [KLMA_40084] or fnx1 [KLMA_50139]

318. antiport: H+ vs linoleate [e]<=>[c]
   H+ [extracellular] + linoleate [cytoplasm] -> H+ [cytoplasm] + linoleate [extracellular]
   Genes: fnx1 [KLMA_40084] or fnx1 [KLMA_50139]

319. antiport: H+ vs linoleate [e]<=>[c] (reversible)
   H+ [cytoplasm] + linoleate [extracellular] -> H+ [extracellular] + linoleate [cytoplasm]
   Genes: fnx1 [KLMA_40084] or fnx1 [KLMA_50139]

320. antiport: H+ vs nicotinate [e]<=>[c]
   H+ [extracellular] + nicotinate [extracellular] -> H+ [cytoplasm] + nicotinate [cytoplasm]
   Genes: AQR1 [KLMA_80174] or DAL5 [KLMA_10635] or DAL5 [KLMA_60414] or DTR1 [KLMA_10789] or FEN2 [KLMA_10370] or FEN2 [KLMA_20826] or HOL1 [KLMA_80071] or JEN1 [KLMA_20258] or KLMA_10009 or KLMA_20284 or KLMA_30001 or KLMA_30601 or KLMA_30672 or KLMA_40006 or KLMA_50001 or KLMA_50121 or KLMA_60558 or KLMA_70001 or QDR3 [KLMA_50233] or SEO1 [KLMA_50332] or THI73 [KLMA_80074] or TNA1 [KLMA_10475] or TPO1 [KLMA_40096] or TPO3 [KLMA_20544] or VBA1 [KLMA_20151] or YCT1 [KLMA_10831] or YCT1 [KLMA_40019] or fnx1 [KLMA_40084] or fnx1 [KLMA_50139]

321. antiport: H+ vs nicotinate [e]<=>[c] (reversible)
   H+ [cytoplasm] + nicotinate [cytoplasm] -> H+ [extracellular] + nicotinate [extracellular]
   Genes: AQR1 [KLMA_80174] or DAL5 [KLMA_10635] or DAL5 [KLMA_60414] or DTR1 [KLMA_10789] or FEN2 [KLMA_10370] or FEN2 [KLMA_20826] or HOL1 [KLMA_80071] or JEN1 [KLMA_20258] or KLMA_10009 or KLMA_20284 or KLMA_30001 or KLMA_30601 or KLMA_30672 or KLMA_40006 or KLMA_50001 or KLMA_50121 or KLMA_60558 or KLMA_70001 or QDR3 [KLMA_50233] or SEO1 [KLMA_50332] or THI73 [KLMA_80074] or TNA1 [KLMA_10475] or TPO1 [KLMA_40096] or TPO3 [KLMA_20544] or VBA1 [KLMA_20151] or YCT1 [KLMA_10831] or YCT1 [KLMA_40019] or fnx1 [KLMA_40084] or fnx1 [KLMA_50139]

322. antiport: H+ vs nitric oxide [e]<=>[c]
   H+ [extracellular] + nitric oxide [cytoplasm] -> H+ [cytoplasm] + nitric oxide [extracellular]
   Genes: AQR1 [KLMA_80174] or ARN1 [KLMA_10519] or ARN2 [KLMA_10008] or ARN2 [KLMA_10010] or ARN2 [KLMA_40087] or DTR1 [KLMA_10789] or GEX1 [KLMA_40627] or HOL1 [KLMA_80071] or KLMA_10009 or KLMA_30001 or KLMA_50001 or KLMA_50327 or KLMA_60558 or KLMA_70001 or QDR3 [KLMA_50233] or SIT1 [KLMA_30276] or TPO1 [KLMA_40096] or TPO3 [KLMA_20544] or VBA1 [KLMA_20151] or fnx1 [KLMA_40084] or fnx1 [KLMA_50139]

323. antiport: H+ vs nitric oxide [e]<=>[c] (reversible)
   H+ [cytoplasm] + nitric oxide [extracellular] -> H+ [extracellular] + nitric oxide [cytoplasm]
   Genes: AQR1 [KLMA_80174] or ARN1 [KLMA_10519] or ARN2 [KLMA_10008] or ARN2 [KLMA_10010] or ARN2 [KLMA_40087] or DTR1 [KLMA_10789] or GEX1 [KLMA_40627] or HOL1 [KLMA_80071] or KLMA_10009 or KLMA_30001 or KLMA_50001 or KLMA_50327 or KLMA_60558 or KLMA_70001 or QDR3 [KLMA_50233] or SIT1 [KLMA_30276] or TPO1 [KLMA_40096] or TPO3 [KLMA_20544] or VBA1 [KLMA_20151] or fnx1 [KLMA_40084] or fnx1 [KLMA_50139]

324. antiport: H+ vs O-acetylcarnitine [c]<=>[m]
   H+ [mitochondrion] + O-acetylcarnitine [cytoplasm] -> H+ [cytoplasm] + O-acetylcarnitine [mitochondrion]
   Genes: AAC [KLMA_70354] or FLX1 [KLMA_60531] or KLMA_80106 or MRS4 [KLMA_60041] or OAC1 [KLMA_30093] or ODC2 [KLMA_20795] or PET8 [KLMA_20485] or TPC1 [KLMA_50433] or YIA6 [KLMA_50396] or mcfL [KLMA_80068]

325. antiport: H+ vs O-acetylcarnitine [c]<=>[m] (reversible)
   H+ [cytoplasm] + O-acetylcarnitine [mitochondrion] -> H+ [mitochondrion] + O-acetylcarnitine [cytoplasm]
   Genes: AAC [KLMA_70354] or FLX1 [KLMA_60531] or KLMA_80106 or MRS4 [KLMA_60041] or OAC1 [KLMA_30093] or ODC2 [KLMA_20795] or PET8 [KLMA_20485] or TPC1 [KLMA_50433] or YIA6 [KLMA_50396] or mcfL [KLMA_80068]

326. antiport: H+ vs oleate [e]<=>[c]
   H+ [extracellular] + oleate [cytoplasm] -> H+ [cytoplasm] + oleate [extracellular]
   Genes: fnx1 [KLMA_40084] or fnx1 [KLMA_50139]

327. antiport: H+ vs oleate [e]<=>[c] (reversible)
   H+ [cytoplasm] + oleate [extracellular] -> H+ [extracellular] + oleate [cytoplasm]
   Genes: fnx1 [KLMA_40084] or fnx1 [KLMA_50139]

328. antiport: H+ vs palmitoleate [e]<=>[c]
   H+ [extracellular] + palmitoleate [cytoplasm] -> H+ [cytoplasm] + palmitoleate [extracellular]
   Genes: fnx1 [KLMA_40084] or fnx1 [KLMA_50139]

329. antiport: H+ vs palmitoleate [e]<=>[c] (reversible)
   H+ [cytoplasm] + palmitoleate [extracellular] -> H+ [extracellular] + palmitoleate [cytoplasm]
   Genes: fnx1 [KLMA_40084] or fnx1 [KLMA_50139]

330. antiport: H+ vs vitamin D2 [e]<=>[c]
   H+ [extracellular] + vitamin D2 [cytoplasm] -> H+ [cytoplasm] + vitamin D2 [extracellular]
   Genes: AQR1 [KLMA_80174] or ARN1 [KLMA_10519] or ARN2 [KLMA_10008] or ARN2 [KLMA_10010] or ARN2 [KLMA_40087] or DTR1 [KLMA_10789] or GEX1 [KLMA_40627] or HOL1 [KLMA_80071] or KLMA_10009 or KLMA_30001 or KLMA_50001 or KLMA_50327 or KLMA_60558 or KLMA_70001 or QDR3 [KLMA_50233] or SIT1 [KLMA_30276] or TPO1 [KLMA_40096] or TPO3 [KLMA_20544] or VBA1 [KLMA_20151] or fnx1 [KLMA_40084] or fnx1 [KLMA_50139]

331. antiport: H+ vs vitamin D2 [e]<=>[c] (reversible)
   H+ [cytoplasm] + vitamin D2 [extracellular] -> H+ [extracellular] + vitamin D2 [cytoplasm]
   Genes: AQR1 [KLMA_80174] or ARN1 [KLMA_10519] or ARN2 [KLMA_10008] or ARN2 [KLMA_10010] or ARN2 [KLMA_40087] or DTR1 [KLMA_10789] or GEX1 [KLMA_40627] or HOL1 [KLMA_80071] or KLMA_10009 or KLMA_30001 or KLMA_50001 or KLMA_50327 or KLMA_60558 or KLMA_70001 or QDR3 [KLMA_50233] or SIT1 [KLMA_30276] or TPO1 [KLMA_40096] or TPO3 [KLMA_20544] or VBA1 [KLMA_20151] or fnx1 [KLMA_40084] or fnx1 [KLMA_50139]

332. antiport: IDP vs ITP [c]<=>[e]
   IDP [mitochondrion] + ITP [cytoplasm] -> IDP [cytoplasm] + ITP [mitochondrion]
   Genes: ODC2 [KLMA_20795] or PET8 [KLMA_20485]

333. antiport: IDP vs ITP [c]<=>[e] (reversible)
   IDP [cytoplasm] + ITP [mitochondrion] -> IDP [mitochondrion] + ITP [cytoplasm]
   Genes: ODC2 [KLMA_20795] or PET8 [KLMA_20485]

334. antiport: UDP vs UTP [m]<=>[c]
   UDP [mitochondrion] + UTP [cytoplasm] -> UDP [cytoplasm] + UTP [mitochondrion]
   Genes: FLX1 [KLMA_60531] or OAC1 [KLMA_30093] or PMP47A [KLMA_20592] or YIA6 [KLMA_50396] or mcfL [KLMA_80068]

335. antiport: UDP vs UTP [m]<=>[c] (reversible)
   UDP [cytoplasm] + UTP [mitochondrion] -> UDP [mitochondrion] + UTP [cytoplasm]
   Genes: FLX1 [KLMA_60531] or OAC1 [KLMA_30093] or PMP47A [KLMA_20592] or YIA6 [KLMA_50396] or mcfL [KLMA_80068]

336. antiport: UMP vs UTP [m]<=>[c]
   UMP [mitochondrion] + UTP [cytoplasm] -> UMP [cytoplasm] + UTP [mitochondrion]
   Genes: FLX1 [KLMA_60531] or OAC1 [KLMA_30093] or PMP47A [KLMA_20592] or YIA6 [KLMA_50396] or mcfL [KLMA_80068]

337. antiport: UMP vs UTP [m]<=>[c] (reversible)
   UMP [cytoplasm] + UTP [mitochondrion] -> UMP [mitochondrion] + UTP [cytoplasm]
   Genes: FLX1 [KLMA_60531] or OAC1 [KLMA_30093] or PMP47A [KLMA_20592] or YIA6 [KLMA_50396] or mcfL [KLMA_80068]

338. symport: H+, myo-inositol [e]<=>[c] (arm)
   H+ + myo-inositol -> pmet_r_1382  (extracellular)
   Genes: ALG10 [KLMA_60055] or HGT1 [KLMA_10545] or HGT1 [KLMA_10546] or HGT1 [KLMA_10547] or HGT1 [KLMA_50032] or HXT14 [KLMA_80389] or HXT15 [KLMA_70003] or ITR2 [KLMA_80273] or KHT2 [KLMA_50360] or KHT2 [KLMA_50361] or KHT2 [KLMA_50362] or KLMA_20402 or KLMA_20580 or KLMA_70050 or LAC12 [KLMA_20830] or LAC12 [KLMA_30010] or LAC12 [KLMA_30728] or LAC12 [KLMA_80005] or PLT5 [KLMA_20638] or RAG1 [KLMA_50363] or RAG1 [KLMA_50364] or SNF3 [KLMA_60507] or STL1 [KLMA_30607] or STL1 [KLMA_60180] or ywtG [KLMA_70145] or ywtG [KLMA_80101]

339. symport: H+, myo-inositol [e]<=>[c] (No1)
   5.848e-07 prot_W0TEY0 [cytoplasm] + pmet_r_1382 [extracellular] -> H+ [cytoplasm] + myo-inositol [cytoplasm]
   Genes: ALG10 [KLMA_60055]

340. symport: H+, myo-inositol [e]<=>[c] (reversible) (arm)
   H+ + myo-inositol -> pmet_r_1382_REV  (cytoplasm)
   Genes: ALG10 [KLMA_60055] or HGT1 [KLMA_10545] or HGT1 [KLMA_10546] or HGT1 [KLMA_10547] or HGT1 [KLMA_50032] or HXT14 [KLMA_80389] or HXT15 [KLMA_70003] or ITR2 [KLMA_80273] or KHT2 [KLMA_50360] or KHT2 [KLMA_50361] or KHT2 [KLMA_50362] or KLMA_20402 or KLMA_20580 or KLMA_70050 or LAC12 [KLMA_20830] or LAC12 [KLMA_30010] or LAC12 [KLMA_30728] or LAC12 [KLMA_80005] or PLT5 [KLMA_20638] or RAG1 [KLMA_50363] or RAG1 [KLMA_50364] or SNF3 [KLMA_60507] or STL1 [KLMA_30607] or STL1 [KLMA_60180] or ywtG [KLMA_70145] or ywtG [KLMA_80101]

341. symport: H+, myo-inositol [e]<=>[c] (reversible) (No1)
   5.848e-07 prot_W0TEY0 [cytoplasm] + pmet_r_1382_REV [cytoplasm] -> H+ [extracellular] + myo-inositol [extracellular]
   Genes: ALG10 [KLMA_60055]

342. symport: H+, myo-inositol [e]<=>[c] (reversible) (No2)
   5.848e-07 prot_W0T3I1 [cytoplasm] + pmet_r_1382_REV [cytoplasm] -> H+ [extracellular] + myo-inositol [extracellular]
   Genes: HGT1 [KLMA_10545]

343. symport: H+, myo-inositol [e]<=>[c] (reversible) (No3)
   5.848e-07 prot_W0T533 [cytoplasm] + pmet_r_1382_REV [cytoplasm] -> H+ [extracellular] + myo-inositol [extracellular]
   Genes: HGT1 [KLMA_10546]

344. symport: H+, myo-inositol [e]<=>[c] (reversible) (No4)
   5.848e-07 prot_W0T7U4 [cytoplasm] + pmet_r_1382_REV [cytoplasm] -> H+ [extracellular] + myo-inositol [extracellular]
   Genes: HGT1 [KLMA_10547]

345. symport: H+, myo-inositol [e]<=>[c] (reversible) (No5)
   5.848e-07 prot_W0TCZ7 [cytoplasm] + pmet_r_1382_REV [cytoplasm] -> H+ [extracellular] + myo-inositol [extracellular]
   Genes: HGT1 [KLMA_50032]

346. symport: H+, myo-inositol [e]<=>[c] (reversible) (No6)
   5.848e-07 prot_W0TH43 [cytoplasm] + pmet_r_1382_REV [cytoplasm] -> H+ [extracellular] + myo-inositol [extracellular]
   Genes: HXT14 [KLMA_80389]

347. symport: H+, myo-inositol [e]<=>[c] (reversible) (No7)
   5.848e-07 prot_W0TGD9 [cytoplasm] + pmet_r_1382_REV [cytoplasm] -> H+ [extracellular] + myo-inositol [extracellular]
   Genes: HXT15 [KLMA_70003]

348. symport: H+, myo-inositol [e]<=>[c] (reversible) (No8)
   5.848e-07 prot_W0TK97 [cytoplasm] + pmet_r_1382_REV [cytoplasm] -> H+ [extracellular] + myo-inositol [extracellular]
   Genes: ITR2 [KLMA_80273]

349. symport: H+, myo-inositol [e]<=>[c] (reversible) (No9)
   5.848e-07 prot_W0TFY3 [cytoplasm] + pmet_r_1382_REV [cytoplasm] -> H+ [extracellular] + myo-inositol [extracellular]
   Genes: KHT2 [KLMA_50360]

350. symport: H+, myo-inositol [e]<=>[c] (reversible) (No10)
   5.848e-07 prot_W0TC80 [cytoplasm] + pmet_r_1382_REV [cytoplasm] -> H+ [extracellular] + myo-inositol [extracellular]
   Genes: KHT2 [KLMA_50361]

351. symport: H+, myo-inositol [e]<=>[c] (reversible) (No11)
   5.848e-07 prot_W0TDX2 [cytoplasm] + pmet_r_1382_REV [cytoplasm] -> H+ [extracellular] + myo-inositol [extracellular]
   Genes: KHT2 [KLMA_50362]

352. symport: H+, myo-inositol [e]<=>[c] (reversible) (No12)
   5.848e-07 prot_W0T642 [cytoplasm] + pmet_r_1382_REV [cytoplasm] -> H+ [extracellular] + myo-inositol [extracellular]
   Genes: KLMA_20402

353. symport: H+, myo-inositol [e]<=>[c] (reversible) (No13)
   5.848e-07 prot_W0T7K8 [cytoplasm] + pmet_r_1382_REV [cytoplasm] -> H+ [extracellular] + myo-inositol [extracellular]
   Genes: KLMA_20580

354. symport: H+, myo-inositol [e]<=>[c] (reversible) (No14)
   5.848e-07 prot_W0TFS5 [cytoplasm] + pmet_r_1382_REV [cytoplasm] -> H+ [extracellular] + myo-inositol [extracellular]
   Genes: KLMA_70050

355. symport: H+, myo-inositol [e]<=>[c] (reversible) (No15)
   5.848e-07 prot_W0T8B1 [cytoplasm] + pmet_r_1382_REV [cytoplasm] -> H+ [extracellular] + myo-inositol [extracellular]
   Genes: LAC12 [KLMA_20830]

356. symport: H+, myo-inositol [e]<=>[c] (reversible) (No16)
   5.848e-07 prot_W0T7D8 [cytoplasm] + pmet_r_1382_REV [cytoplasm] -> H+ [extracellular] + myo-inositol [extracellular]
   Genes: LAC12 [KLMA_30010]

357. symport: H+, myo-inositol [e]<=>[c] (reversible) (No17)
   5.848e-07 prot_W0TAG2 [cytoplasm] + pmet_r_1382_REV [cytoplasm] -> H+ [extracellular] + myo-inositol [extracellular]
   Genes: LAC12 [KLMA_30728]

358. symport: H+, myo-inositol [e]<=>[c] (reversible) (No18)
   5.848e-07 prot_W0THP1 [cytoplasm] + pmet_r_1382_REV [cytoplasm] -> H+ [extracellular] + myo-inositol [extracellular]
   Genes: LAC12 [KLMA_80005]

359. symport: H+, myo-inositol [e]<=>[c] (reversible) (No19)
   5.848e-07 prot_W0T8E6 [cytoplasm] + pmet_r_1382_REV [cytoplasm] -> H+ [extracellular] + myo-inositol [extracellular]
   Genes: PLT5 [KLMA_20638]

360. symport: H+, myo-inositol [e]<=>[c] (reversible) (No20)
   5.848e-07 prot_W0TBK0 [cytoplasm] + pmet_r_1382_REV [cytoplasm] -> H+ [extracellular] + myo-inositol [extracellular]
   Genes: RAG1 [KLMA_50363]

361. symport: H+, myo-inositol [e]<=>[c] (reversible) (No21)
   5.848e-07 prot_W0TD85 [cytoplasm] + pmet_r_1382_REV [cytoplasm] -> H+ [extracellular] + myo-inositol [extracellular]
   Genes: RAG1 [KLMA_50364]

362. symport: H+, myo-inositol [e]<=>[c] (reversible) (No22)
   5.848e-07 prot_W0TFH8 [cytoplasm] + pmet_r_1382_REV [cytoplasm] -> H+ [extracellular] + myo-inositol [extracellular]
   Genes: SNF3 [KLMA_60507]

363. symport: H+, myo-inositol [e]<=>[c] (reversible) (No23)
   5.848e-07 prot_W0T8F6 [cytoplasm] + pmet_r_1382_REV [cytoplasm] -> H+ [extracellular] + myo-inositol [extracellular]
   Genes: STL1 [KLMA_30607]

364. symport: H+, myo-inositol [e]<=>[c] (reversible) (No24)
   5.848e-07 prot_W0TF87 [cytoplasm] + pmet_r_1382_REV [cytoplasm] -> H+ [extracellular] + myo-inositol [extracellular]
   Genes: STL1 [KLMA_60180]

365. symport: H+, myo-inositol [e]<=>[c] (reversible) (No25)
   5.848e-07 prot_W0TG06 [cytoplasm] + pmet_r_1382_REV [cytoplasm] -> H+ [extracellular] + myo-inositol [extracellular]
   Genes: ywtG [KLMA_70145]

366. symport: H+, myo-inositol [e]<=>[c] (reversible) (No26)
   5.848e-07 prot_W0TFK2 [cytoplasm] + pmet_r_1382_REV [cytoplasm] -> H+ [extracellular] + myo-inositol [extracellular]
   Genes: ywtG [KLMA_80101]

367. symport: H+, myo-inositol [e]<=>[c] (No2)
   pmet_r_1382 [extracellular] + 5.848e-07 prot_W0T3I1 [cytoplasm] -> H+ [cytoplasm] + myo-inositol [cytoplasm]
   Genes: HGT1 [KLMA_10545]

368. symport: H+, myo-inositol [e]<=>[c] (No3)
   pmet_r_1382 [extracellular] + 5.848e-07 prot_W0T533 [cytoplasm] -> H+ [cytoplasm] + myo-inositol [cytoplasm]
   Genes: HGT1 [KLMA_10546]

369. symport: H+, myo-inositol [e]<=>[c] (No4)
   pmet_r_1382 [extracellular] + 5.848e-07 prot_W0T7U4 [cytoplasm] -> H+ [cytoplasm] + myo-inositol [cytoplasm]
   Genes: HGT1 [KLMA_10547]

370. symport: H+, myo-inositol [e]<=>[c] (No5)
   pmet_r_1382 [extracellular] + 5.848e-07 prot_W0TCZ7 [cytoplasm] -> H+ [cytoplasm] + myo-inositol [cytoplasm]
   Genes: HGT1 [KLMA_50032]

371. symport: H+, myo-inositol [e]<=>[c] (No6)
   pmet_r_1382 [extracellular] + 5.848e-07 prot_W0TH43 [cytoplasm] -> H+ [cytoplasm] + myo-inositol [cytoplasm]
   Genes: HXT14 [KLMA_80389]

372. symport: H+, myo-inositol [e]<=>[c] (No7)
   pmet_r_1382 [extracellular] + 5.848e-07 prot_W0TGD9 [cytoplasm] -> H+ [cytoplasm] + myo-inositol [cytoplasm]
   Genes: HXT15 [KLMA_70003]

373. symport: H+, myo-inositol [e]<=>[c] (No8)
   pmet_r_1382 [extracellular] + 5.848e-07 prot_W0TK97 [cytoplasm] -> H+ [cytoplasm] + myo-inositol [cytoplasm]
   Genes: ITR2 [KLMA_80273]

374. symport: H+, myo-inositol [e]<=>[c] (No9)
   pmet_r_1382 [extracellular] + 5.848e-07 prot_W0TFY3 [cytoplasm] -> H+ [cytoplasm] + myo-inositol [cytoplasm]
   Genes: KHT2 [KLMA_50360]

375. symport: H+, myo-inositol [e]<=>[c] (No10)
   pmet_r_1382 [extracellular] + 5.848e-07 prot_W0TC80 [cytoplasm] -> H+ [cytoplasm] + myo-inositol [cytoplasm]
   Genes: KHT2 [KLMA_50361]

376. symport: H+, myo-inositol [e]<=>[c] (No11)
   pmet_r_1382 [extracellular] + 5.848e-07 prot_W0TDX2 [cytoplasm] -> H+ [cytoplasm] + myo-inositol [cytoplasm]
   Genes: KHT2 [KLMA_50362]

377. symport: H+, myo-inositol [e]<=>[c] (No12)
   pmet_r_1382 [extracellular] + 5.848e-07 prot_W0T642 [cytoplasm] -> H+ [cytoplasm] + myo-inositol [cytoplasm]
   Genes: KLMA_20402

378. symport: H+, myo-inositol [e]<=>[c] (No13)
   pmet_r_1382 [extracellular] + 5.848e-07 prot_W0T7K8 [cytoplasm] -> H+ [cytoplasm] + myo-inositol [cytoplasm]
   Genes: KLMA_20580

379. symport: H+, myo-inositol [e]<=>[c] (No14)
   pmet_r_1382 [extracellular] + 5.848e-07 prot_W0TFS5 [cytoplasm] -> H+ [cytoplasm] + myo-inositol [cytoplasm]
   Genes: KLMA_70050

380. symport: H+, myo-inositol [e]<=>[c] (No15)
   pmet_r_1382 [extracellular] + 5.848e-07 prot_W0T8B1 [cytoplasm] -> H+ [cytoplasm] + myo-inositol [cytoplasm]
   Genes: LAC12 [KLMA_20830]

381. symport: H+, myo-inositol [e]<=>[c] (No16)
   pmet_r_1382 [extracellular] + 5.848e-07 prot_W0T7D8 [cytoplasm] -> H+ [cytoplasm] + myo-inositol [cytoplasm]
   Genes: LAC12 [KLMA_30010]

382. symport: H+, myo-inositol [e]<=>[c] (No17)
   pmet_r_1382 [extracellular] + 5.848e-07 prot_W0TAG2 [cytoplasm] -> H+ [cytoplasm] + myo-inositol [cytoplasm]
   Genes: LAC12 [KLMA_30728]

383. symport: H+, myo-inositol [e]<=>[c] (No18)
   pmet_r_1382 [extracellular] + 5.848e-07 prot_W0THP1 [cytoplasm] -> H+ [cytoplasm] + myo-inositol [cytoplasm]
   Genes: LAC12 [KLMA_80005]

384. symport: H+, myo-inositol [e]<=>[c] (No19)
   pmet_r_1382 [extracellular] + 5.848e-07 prot_W0T8E6 [cytoplasm] -> H+ [cytoplasm] + myo-inositol [cytoplasm]
   Genes: PLT5 [KLMA_20638]

385. symport: H+, myo-inositol [e]<=>[c] (No20)
   pmet_r_1382 [extracellular] + 5.848e-07 prot_W0TBK0 [cytoplasm] -> H+ [cytoplasm] + myo-inositol [cytoplasm]
   Genes: RAG1 [KLMA_50363]

386. symport: H+, myo-inositol [e]<=>[c] (No21)
   pmet_r_1382 [extracellular] + 5.848e-07 prot_W0TD85 [cytoplasm] -> H+ [cytoplasm] + myo-inositol [cytoplasm]
   Genes: RAG1 [KLMA_50364]

387. symport: H+, myo-inositol [e]<=>[c] (No22)
   pmet_r_1382 [extracellular] + 5.848e-07 prot_W0TFH8 [cytoplasm] -> H+ [cytoplasm] + myo-inositol [cytoplasm]
   Genes: SNF3 [KLMA_60507]

388. symport: H+, myo-inositol [e]<=>[c] (No23)
   pmet_r_1382 [extracellular] + 5.848e-07 prot_W0T8F6 [cytoplasm] -> H+ [cytoplasm] + myo-inositol [cytoplasm]
   Genes: STL1 [KLMA_30607]

389. symport: H+, myo-inositol [e]<=>[c] (No24)
   pmet_r_1382 [extracellular] + 5.848e-07 prot_W0TF87 [cytoplasm] -> H+ [cytoplasm] + myo-inositol [cytoplasm]
   Genes: STL1 [KLMA_60180]

390. symport: H+, myo-inositol [e]<=>[c] (No25)
   pmet_r_1382 [extracellular] + 5.848e-07 prot_W0TG06 [cytoplasm] -> H+ [cytoplasm] + myo-inositol [cytoplasm]
   Genes: ywtG [KLMA_70145]